P2_B6 (Mvgnu/glyclact): Reactions with no subsystem
Organism: an organism or community that the file does not name
336 reactions and 15 genes.

- NADH + Phenylacetaldehyde ⇌ NAD+ + Phenylethyl alcohol in the cytosol. Aryl alcohol dehydrogenase, encoded by PPNIJLAK_03604.
- N6 Acetyl LL 2 6 diaminoheptanedioate + H2O + H+ → LL-2,6-Diaminoheptanedioate + Acetate in the cytosol. Acetyl diaminopimelate deacetylase, encoded by PPNIJLAK_02576.
- 3'-Phosphoadenylylselenate + Reduced thioredoxin → 2 H+ + Adenosine 3',5'-bisphosphate + Selenite + Oxidized thioredoxin in the cytosol. Phosphoadenylyl selenate reductase  thioredoxin, encoded by PPNIJLAK_01820 or PPNIJLAK_03579.
- AMP + H2O → IMP + Ammonia in the cytosol. AMP deaminase, encoded by PPNIJLAK_01537.
- L-Arginine + H2O → L-Citrulline + H+ + Ammonia in the cytosol. Arginine deiminase, encoded by PPNIJLAK_02418.
- L-Asparagine + H2O → L-Aspartate + H+ + Ammonia in the cytosol. L-asparaginase, encoded by PPNIJLAK_00154.
- L-Aspartate + H2O + O2 → Hydrogen peroxide + H+ + Ammonia + Oxaloacetate in the cytosol. L-aspartate oxidase (deaminating; oxaloacetate), encoded by PPNIJLAK_01577.
- 0.000223 10-Formyltetrahydrofolate + 0.513689 L-Alanine + 0.000223 S-Adenosyl-L-methionine + 0.295792 L-Arginine + 0.241055 L-Asparagine + 0.241055 L-Aspartate + 54.1248 ATP + 0.005205 Calcium + 0.005205 Chloride + 0.000576 CoA + 0.0001 Co2+ + 0.133508 CTP + 0.000709 Copper + 0.09158 L-Cysteine + 0.026166 DATP + 0.027017 DCTP + 0.027017 DGTP + 0.026166 DTTP + 0.000223 FAD + 0.006715 Fe2+ + 0.007808 Iron (Fe3+) + 0.26316 L-Glutamine + 0.26316 L-Glutamate + 0.612638 Glycine + 0.215096 GTP + 48.6015 H2O + 0.094738 L-Histidine + 0.290529 L-Isoleucine + 0.195193 Potassium + 0.450531 L-Leucine + 0.343161 L-Lysine + 0.153686 L-Methionine + 0.008675 Magnesium + 0.000223 5,10-Methylenetetrahydrofolate + 0.000691 Manganese + 0.0001 Menaquinol 8 + 0.001831 NAD+ + 0.000447 NADP+ + 0.185265 L-Phenylalanine + 0.221055 L-Proline + 0.000223 Pyridoxal 5'-phosphate + 0.000223 Riboflavin C17H20N4O6 + 0.215792 L-Serine + 0.004338 Sulfate + 0.000223 5,6,7,8-Tetrahydrofolate + 0.000223 Thiamine diphosphate + 0.253687 L-Threonine + 0.056843 L-Tryptophan + 0.137896 L-Tyrosine + 0.1 Undecaprenyl-diphospho-N-acetylmuramoyl-(N-acetylglucosamine)-L-ala-D-glu-meso-2,6-diaminopimeloyl-D-ala-D-ala + 0.144104 UTP + 0.423162 L-Valine + 0.000341 Zinc → 53.95 ADP + 53.95 H+ + 53.9457 Phosphate + 0.773903 Diphosphate in the cytosol. Biomass reaction, no gene assigned.
- 2 Hydrogen peroxide → 2 H2O + O2 in the periplasm. Catalase  periplasm, encoded by PPNIJLAK_01238.
- DCMP + H2O → DUMP + Ammonia in the cytosol. DCMP deaminase, no gene assigned.
- ATP + L-Glutamate + Ammonia → ADP + L-Glutamine + Phosphate in the cytosol. Glutamine synthetase, encoded by PPNIJLAK_03103.
- Glycine + H2O + O2 → Glyoxylate + Hydrogen peroxide + H+ + Ammonia in the cytosol. Glycine oxidase, encoded by PPNIJLAK_01026.
- Glutaredoxin (oxidized) + 2 Reduced glutathione → Glutaredoxin (reduced) + Oxidized glutathione in the cytosol. Glutaredoxin reductase (EC 1.8.4.2), no gene assigned. MetaNetX MNXR100431.
- H+ + Bicarbonate ⇌ Carbonic acid in the cytosol. Carboxylic acid dissociation, spontaneous (no gene). MetaNetX MNXR138494.
- 2-Hydroxyphenylacetate + H+ + NADH + O2 → H2O + Homogentisate + NAD+ in the cytosol. 2--hydroxyphenylacetate hydroxylase, no gene assigned.
- H+ + NADH + O2 → Hydrogen peroxide + NAD+ in the cytosol. NADH oxidase (EC 1.6.3.1, 1.6.3.3), encoded by PPNIJLAK_03176. Rhea 11264, 11265; KEGG R07171; MetaNetX MNXR102010.
- O2 + L-Phenylalanine → CO2 + H2O + 2 Phenylacetamide in the cytosol. L-phenylalanine oxidoreductase (decarboxylating), no gene assigned.
- H2O + 2 Phenylacetamide → H+ + Ammonia + Phenylacetic acid in the cytosol. Amidase, encoded by PPNIJLAK_00222.
- GTP + Thymidine → DTMP + GDP + H+ in the cytosol. Thymidine kinase GTPThymidine, encoded by PPNIJLAK_00545.
- 2,5-diketo-D-gluconate ⇌ in the extracellular space. 2 5 diketo D gluconate exchange, no gene assigned.
- 2-Aminoethylphosphonate ⇌ in the extracellular space. EX_2ameph_e, no gene assigned.
- 2-Dehydro-D-gluconate ⇌ in the extracellular space. EX 2dhglcn LPAREN e RPAREN, no gene assigned.
- N 2 methyl 3 5 dinitrophenyl 4 methyl 3 5 dinitroaniline ⇌ in the extracellular space. N  2 methyl 3 5 dinitrophenyl  4 methyl 3 5 dinitroaniline exchange, no gene assigned.
- 2-Phosphoglycolate ⇌ in the extracellular space. 2 Phosphoglycolate exchange, no gene assigned.
- 3,4-Dihydroxyphenylacetaldehyde ⇌ in the extracellular space. 3,4-Dihydroxyphenylacetaldehyde exchange, no gene assigned.
- N N bis 3 5 dinitrotolyl amine ⇌ in the extracellular space. N N bis 3 5 dinitrotolyl  amine exchange, no gene assigned.
- 3 Hydroxy 4 acetylthiobutanoic acid ⇌ in the extracellular space. 3 Hydroxy 4 acetylthiobutanoic acid exchange, no gene assigned.
- 3-hydroxycinnamic acid ⇌ in the extracellular space. 3-hydroxycinnamic acid exchange, no gene assigned.
- 3-(3-hydroxy-phenyl)propionate ⇌ in the extracellular space. 3-(3-hydroxy-phenyl)propionate exchange, no gene assigned.
- 4-Aminobutanoate ⇌ in the extracellular space. 4-Aminobutanoate exchange, no gene assigned.
- 4-Amino-5-hydroxymethyl-2-methylpyrimidine ⇌ in the extracellular space. 4-Amino-5-hydroxymethyl-2-methylpyrimidin e exchange, no gene assigned.
- 4 Hydroxyphenylacetic acid C8H8O3 ⇌ in the extracellular space. 4 hydroxy phenylacetic acid exhcnage, no gene assigned.
- 4-Hydroxyphenylacetaldehyde ⇌ in the extracellular space. 4-Hydroxyphenylacetaldehyde exchange, no gene assigned.
- 4-Hydroxyphenylacetate ⇌ in the extracellular space. 4 hydroxyphenylacetate exchange, no gene assigned.
- Trans 4 Hydroxy L proline ⇌ in the extracellular space. Exchange reaction for hydroxy proline, no gene assigned.
- 4 Oxopentanoate ⇌ in the extracellular space. 4 Oxopentanoate exchange, no gene assigned.
- 5-Dehydro-D-gluconate ⇌ in the extracellular space. 5-Dehydro-D-gluconate exchange, no gene assigned.
- 6 acetylthiohexanoic acid ⇌ in the extracellular space. 6 acetylthiohexanoic acid exchange, no gene assigned.
- L-alanine-D-glutamate-meso-2,6-diaminoheptanedioate ⇌ in the extracellular space. L-alanine-D-glutamate-meso-2,6-diaminoheptanedioate exchange, no gene assigned.
- L-alanine-L-glutamate ⇌ in the extracellular space. L-alanine-L-glutamate exchange, no gene assigned.
- Alpha L Arabinan ⇌ in the extracellular space. Alpha L Arabinan exchange, no gene assigned.
- L-Cysteate ⇌ in the extracellular space. L-Cysteate exchange, no gene assigned.
- 3 Hydroxy 4Z decenic acid ⇌ in the extracellular space. R  3 Hydroxy 4Z decenic acid exchange, no gene assigned.
- 3 hydroxy cis myristol 7 en ⇌ in the extracellular space. R  3 hydroxy cis myristol 7 en exchange, no gene assigned.
- 3 hydroxydecanoic acid ⇌ in the extracellular space. R  3 hydroxydecanoic acid exchange, no gene assigned.
- 3 Hydroxydodecanoic 6 en acid ⇌ in the extracellular space. R  3 Hydroxydodecanoic 6 en acid exchange, no gene assigned.
- 3 Hydroxydodecanoic acid ⇌ in the extracellular space. R  3 Hydroxydodecanoic acid exchange, no gene assigned.
- 3 Hydroxyhexadecanoic acid ⇌ in the extracellular space. R  3 Hydroxyhexadecanoic acid exchange, no gene assigned.
- 3 hydroxyheptanoic acid ⇌ in the extracellular space. R  3 hydroxyheptanoic acid exchange, no gene assigned.
- 3 hydroxyhexanoic acid ⇌ in the extracellular space. R  3 hydroxyhexanoic acid exchange, no gene assigned.
- 3 Hydroxy 7 phenylheptanoic acid ⇌ in the extracellular space. R  3 Hydroxy 7 phenylheptanoic acid exchange, no gene assigned.
- 3 Hydroxy 6 phenylhexanoic acid ⇌ in the extracellular space. R  3 Hydroxy 6 phenylhexanoic acid exchange, no gene assigned.
- 3 Hydroxy 8 phenyloctanoic acid ⇌ in the extracellular space. R  3 Hydroxy 8 phenyloctanoic acid exchange, no gene assigned.
- 3 Hydroxy 5 phenylpentanoic acic ⇌ in the extracellular space. R  3 Hydroxy 5 phenylpentanoic acic exchange, no gene assigned.
- 3 Hydroxypentanoic acid ⇌ in the extracellular space. R  3 Hydroxypentanoic acid exchange, no gene assigned.
- 3 hydroxy 5Z tetradecenic acid ⇌ in the extracellular space. R  3 hydroxy  5Z  tetradecenic acid exchange, no gene assigned.
- 3 Hydroxytetradecanoic acid ⇌ in the extracellular space. R  3 Hydroxytetradecanoic acid exchange, no gene assigned.
- 4-aminobenzoate-glutamate ⇌ in the extracellular space. EX_abg4_e, no gene assigned.
- L Arabinitol ⇌ in the extracellular space. L Arabinitol exchange, no gene assigned.
- L Arabinitol ⇌ in the extracellular space. L Arabinitol exchange, no gene assigned.
- Acetaldehyde ⇌ in the extracellular space. Acetaldehyde exchange, no gene assigned.
- N-Acetyl-D-glucosamine ⇌ in the extracellular space. N-Acetyl-D-glucosamine exchange, no gene assigned.
- N-Acetylneuraminate ⇌ in the extracellular space. N-Acetylneuraminate exchange, no gene assigned.
- O-Acetyl-L-serine ⇌ in the extracellular space. O-Acetyl-L-serine exchange, no gene assigned.
- R Acetoin ⇌ in the extracellular space. EX actn R LPAREN e RPAREN, no gene assigned.
- Acetyl-cystine-bimane ⇌ in the extracellular space. EX acysbmn LPAREN e RPAREN, no gene assigned.
- Acetamide ⇌ in the extracellular space. EX ad LPAREN e RPAREN, no gene assigned.
- Adenine ⇌ in the extracellular space. Adenine exchange, no gene assigned.
- Adenosine ⇌ in the extracellular space. Adenosine exchange, no gene assigned.
- Agmatine ⇌ in the extracellular space. Agmatine exchange, no gene assigned.
- Beta-Alanine ⇌ in the extracellular space. Beta-Alanine exchange, no gene assigned.
- Ala L asp L ⇌ in the extracellular space. Ala L asp L exchange, no gene assigned.
- Ala L glu L ⇌ in the extracellular space. Ala L glu L exchange, no gene assigned.
- Ala-L-Thr-L ⇌ in the extracellular space. EX_ala_L_thr__L_e, no gene assigned.
- D-Alanine ⇌ in the extracellular space. D-Alanine exchange, no gene assigned.
- L-Alanine ⇌ in the extracellular space. L-Alanine exchange, no gene assigned.
- Ala-Gln ⇌ in the extracellular space. Ala-gln exchange, no gene assigned.
- Ala-His ⇌ in the extracellular space. Ala-His exchange, no gene assigned.
- Ala-Leu ⇌ in the extracellular space. Ala-leu exchange, no gene assigned.
- D-Alanyl-D-alanine ⇌ in the extracellular space. D-Alanyl-D-alanine exchange, no gene assigned.
- L-alanylglycine ⇌ in the extracellular space. L-alanylglycine exchange, no gene assigned.
- L alaninylhistidine ⇌ in the extracellular space. L alaninylhistidine exchange, no gene assigned.
- L alaninylleucine ⇌ in the extracellular space. L alaninylleucine exchange, no gene assigned.
- L alaninylthreonine ⇌ in the extracellular space. L alaninylthreonine exchange, no gene assigned.
- L alaninyltryptophan ⇌ in the extracellular space. L alaninyltryptophan exchange, no gene assigned.
- D-Allose ⇌ in the extracellular space. D-Allose exchange, no gene assigned.
- AMP ⇌ in the extracellular space. AMP exchange, no gene assigned.
- N-Acetyl-D-glucosamine(anhydrous)N-Acetylmuramic acid ⇌ in the extracellular space. N-Acetyl-D-glucosamine(anhydrous)N-Acetylmuramic acid exchange, no gene assigned.
- L-Arabinose ⇌ in the extracellular space. L-Arabinose exchange, no gene assigned.
- Arbutin ⇌ in the extracellular space. Arbutin exchange, no gene assigned.
- L-Arginine ⇌ in the extracellular space. L-Arginine exchange, no gene assigned.
- L-Ascorbate ⇌ in the extracellular space. L-Ascorbate exchange, no gene assigned.
- L-Asparagine ⇌ in the extracellular space. L-Asparagine exchange, no gene assigned.
- Arsenite ⇌ in the extracellular space. Arsenite exchange, no gene assigned.
- Arsenate ⇌ in the extracellular space. Arsenate exchange, no gene assigned.
- L-Aspartate ⇌ in the extracellular space. L-Aspartate exchange, no gene assigned.
- Biliverdin cytosol ⇌ in the extracellular space. Exchange of Biliverdin, no gene assigned.
- Bimane ⇌ in the extracellular space. EX bmn LPAREN e RPAREN, no gene assigned.
- R R 2 3 Butanediol ⇌ in the extracellular space. R R  2 3 Butanediol exchange, no gene assigned.
- Biotin ⇌ in the extracellular space. Biotin exchange, no gene assigned.
- Butanesulfonate ⇌ in the extracellular space. Butanesulfonate exchange, no gene assigned.
- Butanesulfonate ⇌ in the extracellular space. Butanesulfonate exchange, no gene assigned.
- Benzoate ⇌ in the extracellular space. Benzoate exchange, no gene assigned.
- Calcium ⇌ in the extracellular space. Calcium exchange (EC 3.6.3.8), no gene assigned.
- L-Carnosine ⇌ in the extracellular space. Exchange reaction for carnosine, no gene assigned.
- Cellobiose ⇌ in the extracellular space. Cellobiose exchange, no gene assigned.
- Cys Gly ⇌ in the extracellular space. Cys-Gly exchange, no gene assigned.
- Choline ⇌ in the extracellular space. Choline exchange, no gene assigned.
- Chorismate ⇌ in the extracellular space. Chorismate exchange, no gene assigned.
- Chsterol c ⇌ in the extracellular space. Cholesterol exchange, no gene assigned.
- Citrate ⇌ in the extracellular space. Citrate exchange, no gene assigned.
- Chloride ⇌ in the extracellular space. Chloride exchange, no gene assigned.
- Carboxymycobactin T (R=8 carbon, final carbon is carboxyl group) ⇌ in the extracellular space. Carboxymycobactin T  R8 carbon  final carbon is carboxyl group  exchange, no gene assigned.
- CO2 ⇌ in the extracellular space. CO2 exchange, no gene assigned.
- CoA ⇌ in the extracellular space. EX coa LPAREN e RPAREN, no gene assigned.
- Co2+ ⇌ in the extracellular space. Co2+ exchange, no gene assigned.
- Coniferol ⇌ in the extracellular space. EX confrl LPAREN e RPAREN, no gene assigned.
- Creatine cytosol ⇌ in the extracellular space. Creatine exchange, no gene assigned.
- L-Carnitine ⇌ in the extracellular space. L-Carnitine exchange, no gene assigned.
- Cytosine ⇌ in the extracellular space. Cytosine exchange, no gene assigned.
- Copper ⇌ in the extracellular space. Cu2+ exchange, no gene assigned.
- Hydrogen cyanide ⇌ in the extracellular space. Hydrogen cyanide exchange, no gene assigned.
- L-Cysteine ⇌ in the extracellular space. L-Cysteine exchange, no gene assigned.
- 2,3-dihydroxybenzoate ⇌ in the extracellular space. EX_d23hb_e, no gene assigned.
- Deoxyadenosine ⇌ in the extracellular space. Deoxyadenosine exchange, no gene assigned.
- Decanoate (n-C10:0) ⇌ in the extracellular space. Decanoate (n-C10:0) exchange, no gene assigned.
- Dopamine ⇌ in the extracellular space. Dopamine exchange, no gene assigned.
- Deoxyribose ⇌ in the extracellular space. Deoxy D Ribose exchange, no gene assigned.
- DTMP ⇌ in the extracellular space. DTMP exchange, no gene assigned.
- 1-deoxy-D-xylulose ⇌ in the extracellular space. 1-deoxy-D-xylulose Exchange, no gene assigned.
- Enterochelin ⇌ in the extracellular space. Enterochelin exchange, no gene assigned.
- Ethanolamine ⇌ in the extracellular space. Ethanolamine exchange, no gene assigned.
- Ethanesulfonate ⇌ in the extracellular space. Ethanesulfonate exchange, no gene assigned.
- Ethanesulfonate ⇌ in the extracellular space. Ethanesulfonate exchange, no gene assigned.
- Iron(III) chelated carboxymycobactin T (R=8 carbon, final carbon is carboxyl group) ⇌ in the extracellular space. Iron III  chelated carboxymycobactin T  R8 carbon  final carbon is carboxyl group  exchange, no gene assigned.
- Fe2+ ⇌ in the extracellular space. Fe2+ exchange, no gene assigned.
- Iron (Fe3+) ⇌ in the extracellular space. Fe3+ exchange, no gene assigned.
- Fe(III)dicitrate ⇌ in the extracellular space. Fe(III)dicitrate exchange, no gene assigned.
- Ferrypyoverdine P putida KT2440 specific ⇌ in the extracellular space. Ferrypyoverdine  P putida KT2440 specific  exchange, no gene assigned.
- Fe-enterobactin ⇌ in the extracellular space. Fe-enterobactin exchange, no gene assigned.
- Ferulate ⇌ in the extracellular space. EX fer LPAREN e RPAREN, no gene assigned.
- Folate ⇌ in the extracellular space. EX fol LPAREN e RPAREN, no gene assigned.
- D-Fructose ⇌ in the extracellular space. D-Fructose exchange, no gene assigned.
- L-fuculose ⇌ in the extracellular space. EX_fuc_e, no gene assigned.
- Fumarate ⇌ in the extracellular space. Fumarate exchange, no gene assigned.
- Sn-Glycero-3-phosphocholine ⇌ in the extracellular space. Sn-Glycero-3-phosphocholine exchange, no gene assigned.
- Sn-Glycero-3-phosphoethanolamine ⇌ in the extracellular space. Sn-Glycero-3-phosphoethanolamine exchange, no gene assigned.
- Glycerophosphoglycerol ⇌ in the extracellular space. Glycerophosphoglycerol exchange, no gene assigned.
- Beta D-Galactose ⇌ in the extracellular space. Beta D-Galactose exchange, no gene assigned.
- D-Galactose ⇌ in the extracellular space. D-Galactose exchange, no gene assigned.
- D-Galactarate ⇌ in the extracellular space. D-Galactarate exchange, no gene assigned.
- L-Galactonate ⇌ in the extracellular space. L-Galactonate exchange, no gene assigned.
- Galactomannan(n=4 repeat units mannose, alpha-1,4 man) ⇌ in the extracellular space. Galactomannan(n=4 repeat units mannose, beta-1,4 man) exchange, no gene assigned.
- Galactomannan(n=6 repeat units mannose, alpha-1,4 man) ⇌ in the extracellular space. Galactomannan(n=6 repeat units mannose, beta-1,4 man) exchange, no gene assigned.
- Galactitol ⇌ in the extracellular space. Galactitol exchange, no gene assigned.
- D-Glucosamine ⇌ in the extracellular space. D-Glucosamine exchange, no gene assigned.
- D-Glucose ⇌ in the extracellular space. D-Glucose exchange, no gene assigned.
- Alpha D-glucose ⇌ in the extracellular space. EX_glc__aD_e, no gene assigned.
- Glucomannan (n=4 repeat units, glc beta-1,4 man) ⇌ in the extracellular space. Glucomannan (n=4 repeat units, glc beta-1,4 man) exchange, no gene assigned.
- Glucomannan (n=6 repeat units, glc beta-1,4 man) ⇌ in the extracellular space. Glucomannan (n=6 repeat units, glc beta-1,4 man) exchange, no gene assigned.
- D Gluconate ⇌ in the extracellular space. D Gluconate exchange, no gene assigned.
- D-Gluconate ⇌ in the extracellular space. D-Gluconate exchange, no gene assigned.
- D-Glucarate ⇌ in the extracellular space. D-Glucarate exchange, no gene assigned.
- D-Glucuronate ⇌ in the extracellular space. D-Glucuronate exchange, no gene assigned.
- L-Glutamine ⇌ in the extracellular space. L-Glutamine exchange, no gene assigned.
- L-Glutamate ⇌ in the extracellular space. L-Glutamate exchange, no gene assigned.
- Beta-1,3/1,4-glucan (Barley, n=4, Glc beta1->3,4 Glc) ⇌ in the extracellular space. Beta-1,3/1,4-glucan (Barley, n=4, Glc beta1->3,4 Glc) exchange, no gene assigned.
- Beta-1,3/1,4-glucan (Barley, n=6, Glc beta1->3,4 Glc) ⇌ in the extracellular space. Beta-1,3/1,4-glucan (Barley, n=6, Glc beta1->3,4 Glc) exchange, no gene assigned.
- Gly asn L ⇌ in the extracellular space. Gly asn L exchange, no gene assigned.
- Gly asp L ⇌ in the extracellular space. Gly asp L exchange, no gene assigned.
- Gly-Cys ⇌ in the extracellular space. Gly-cys exchange, no gene assigned.
- Glycine ⇌ in the extracellular space. Glycine exchange, no gene assigned.
- Gly-Gln ⇌ in the extracellular space. EX_gly_gln_e, no gene assigned.
- Gly glu L ⇌ in the extracellular space. Gly glu L exchange, no gene assigned.
- Gly-Leu ⇌ in the extracellular space. EX_gly_leu_e, no gene assigned.
- Gly-Met ⇌ in the extracellular space. Gly-met exchange, no gene assigned.
- Gly-Phe ⇌ in the extracellular space. Gly-Phe exchange, no gene assigned.
- Gly pro L C7H12N2O3 ⇌ in the extracellular space. Gly pro L exchange, no gene assigned.
- Gly-Tyr ⇌ in the extracellular space. Gly-tyr exchange, no gene assigned.
- Glycine betaine ⇌ in the extracellular space. Glycine betaine exchange, no gene assigned.
- Glycerol 2-phosphate ⇌ in the extracellular space. Glycerol 2-phosphate exchange, no gene assigned.
- Glycerol 3-phosphate ⇌ in the extracellular space. Glycerol 3-phosphate exchange, no gene assigned.
- Glycerol ⇌ in the extracellular space. Glycerol exchange, no gene assigned.
- L glycinylglutamine ⇌ in the extracellular space. L glycinylglutamine exchange, no gene assigned.
- L glycinylglutamate ⇌ in the extracellular space. L glycinylglutamate exchange, no gene assigned.
- Glycylglycine ⇌ in the extracellular space. Exchange reaction for glycylglycine, no gene assigned.
- L Glycinylmethionine ⇌ in the extracellular space. L Glycinylmethionine exchange, no gene assigned.
- Glycylphenylalanine ⇌ in the extracellular space. Exchange reaction for glycylphenylalaine, no gene assigned.
- L glycinylserine ⇌ in the extracellular space. L glycinylserine exchange, no gene assigned.
- GMP ⇌ in the extracellular space. GMP exchange, no gene assigned.
- Guanosine ⇌ in the extracellular space. Guanosine exchange, no gene assigned.
- Reduced glutathione ⇌ in the extracellular space. Reduced glutathione exchange, no gene assigned.
- Guanine ⇌ in the extracellular space. Guanine exchange, no gene assigned.
- Hydrogen peroxide ⇌ in the extracellular space. Hydrogen peroxide exchange, no gene assigned.
- H2O ⇌ in the extracellular space. H2O exchange, no gene assigned.
- H+ ⇌ in the extracellular space. H+ exchange, no gene assigned.
- Bicarbonate ⇌ in the extracellular space. EX hco3 LPAREN e RPAREN, no gene assigned.
- Hexanesulfonate ⇌ in the extracellular space. Hexanesulfonate exchange, no gene assigned.
- 3-[(3aS,4S,5R,7aS)-5-hydroxy-7a-methyl-1-oxo-octahydro-1H-indene-4-carboxylate ⇌ in the extracellular space. EX_hia_e, no gene assigned.
- L-Histidine ⇌ in the extracellular space. L-Histidine exchange, no gene assigned.
- L histidinylglycine ⇌ in the extracellular space. L histidinylglycine exchange, no gene assigned.
- L histidinylhistidine ⇌ in the extracellular space. L histidinylhistidine exchange, no gene assigned.
- Heptanoate ⇌ in the extracellular space. Heptanoate exchange, no gene assigned.
- Hydroquinone ⇌ in the extracellular space. Hydroquinone exchange, no gene assigned.
- Hexanoate (n-C6:0) ⇌ in the extracellular space. Hexanoate (n-C6:0) exchange, no gene assigned.
- Hypoxanthine ⇌ in the extracellular space. Hypoxanthine exchange, no gene assigned.
- Isocitrate ⇌ in the extracellular space. Isocitrate exchange, no gene assigned.
- L-Idonate ⇌ in the extracellular space. L-Idonate exchange, no gene assigned.
- L-Isoleucine ⇌ in the extracellular space. L-Isoleucine exchange, no gene assigned.
- Indole 3 acetate ⇌ in the extracellular space. EX ind3ac LPAREN e RPAREN, no gene assigned.
- Indole ⇌ in the extracellular space. Indole exchange, no gene assigned.
- Myo-Inositol ⇌ in the extracellular space. Myo-Inositol exchange, no gene assigned.
- Inosine ⇌ in the extracellular space. Inosine exchange, no gene assigned.
- Isethionic acid ⇌ in the extracellular space. Isethionic acid exchange, no gene assigned.
- Iron bound extracellular staphyloferrin A ⇌ in the extracellular space. EX_istfrnA_e, no gene assigned.
- Iron bound extracellular staphyloferrin B ⇌ in the extracellular space. EX_istfrnB_e, no gene assigned.
- Isethionate ⇌ in the extracellular space. Isethionate exchange, no gene assigned.
- Potassium ⇌ in the extracellular space. K+ exchange, no gene assigned.
- L-Lactate ⇌ in the extracellular space. L-Lactate exchange, no gene assigned.
- Lactose ⇌ in the extracellular space. Lactose exchange, no gene assigned.
- L-Leucine ⇌ in the extracellular space. L-Leucine exchange, no gene assigned.
- Leucylleucine ⇌ in the extracellular space. Exchange reaction for leucylleucine, no gene assigned.
- Laminaribiose ⇌ in the extracellular space. Laminaribiose exchange, no gene assigned.
- Linoleic acid (all cis C18:2) n-6 ⇌ in the extracellular space. Linoleic acid (all cis C18:2) exchange, no gene assigned.
- D-Lysine ⇌ in the extracellular space. D Lysine exchange, no gene assigned.
- L-Lysine ⇌ in the extracellular space. L-Lysine exchange, no gene assigned.
- L-Lyxose ⇌ in the extracellular space. L-Lyxose exchange, no gene assigned.
- L-Malate ⇌ in the extracellular space. L-Malate exchange, no gene assigned.
- Maltose ⇌ in the extracellular space. Maltose exchange, no gene assigned.
- Maltoheptaose ⇌ in the extracellular space. EX malthp LPAREN e RPAREN, no gene assigned.
- Maltohexaose ⇌ in the extracellular space. Maltohexaose exchange, no gene assigned.
- Maltotriose ⇌ in the extracellular space. Maltotriose exchange, no gene assigned.
- Maltotetraose ⇌ in the extracellular space. Maltotetraose exchange, no gene assigned.
- D-Mannose 1-phosphate ⇌ in the extracellular space. D Mannose 1 phosphate exchange, no gene assigned.
- D-Mannose ⇌ in the extracellular space. D-Mannose exchange, no gene assigned.
- Mannobiose (beta-1,4) ⇌ in the extracellular space. Mannobiose (beta-1,4) exchange, no gene assigned.
- Mannotriose (beta-1,4) ⇌ in the extracellular space. Mannotriose (beta-1,4) exchange, no gene assigned.
- Mannotetraose ⇌ in the extracellular space. Mannotetraose exchange, no gene assigned.
- Melibiose ⇌ in the extracellular space. Melibiose exchange, no gene assigned.
- Methanol ⇌ in the extracellular space. Methanol exchange, no gene assigned.
- Met L ala L C8H16N2O3S ⇌ in the extracellular space. Met L ala L exchange, no gene assigned.
- D-Methionine ⇌ in the extracellular space. D-Methionine exchange, no gene assigned.
- L-Methionine ⇌ in the extracellular space. L-Methionine exchange, no gene assigned.
- L methionine R oxide ⇌ in the extracellular space. L methionine R oxide exchange, no gene assigned.
- L Methionine S oxide ⇌ in the extracellular space. L Methionine S oxide exchange, no gene assigned.
- L-methionine-R-sulfoxide ⇌ in the extracellular space. L-methionine-R-sulfoxide exchange, no gene assigned.
- L-Methionine Sulfoxide ⇌ in the extracellular space. L-Methionine S-oxide exchange, no gene assigned.
- Magnesium ⇌ in the extracellular space. Mg exchange, no gene assigned.
- Manganese ⇌ in the extracellular space. Mn2+ exchange, no gene assigned.
- D-Mannitol 1-phosphate ⇌ in the extracellular space. D-Mannitol 1-phosphate exchange, no gene assigned.
- D-Mannitol ⇌ in the extracellular space. D-Mannitol exchange, no gene assigned.
- Molybdate ⇌ in the extracellular space. Molybdate exchange, no gene assigned.
- Methanesulfonate ⇌ in the extracellular space. Methanesulfonate exchange, no gene assigned.
- Nicotinate ⇌ in the extracellular space. Nicotinate exchange, no gene assigned.
- Ammonium ⇌ in the extracellular space. Ammonia exchange, no gene assigned.
- NMN ⇌ in the extracellular space. NMN exchange, no gene assigned.
- Nitrite ⇌ in the extracellular space. Nitrite exchange, no gene assigned.
- Nitrate ⇌ in the extracellular space. Nitrate exchange, no gene assigned.
- Nonanoate ⇌ in the extracellular space. Nonanoate exchange, no gene assigned.
- O2 ⇌ in the extracellular space. O2 exchange, no gene assigned.
- Octanoate (n-C8:0) ⇌ in the extracellular space. Octanoate (n-C8:0) exchange, no gene assigned.
- D-Ornithine ⇌ in the extracellular space. Exchange of Ornithine, no gene assigned.
- Ornithine ⇌ in the extracellular space. Ornithine exchange, no gene assigned.
- Phenylacetaldehyde ⇌ in the extracellular space. Phenylacetaldehyde exchange, no gene assigned.
- Phenylethyl alcohol ⇌ in the extracellular space. Phenylethyl alcohol exchange, no gene assigned.
- Phenethylamine ⇌ in the extracellular space. Phenethylamine exchange, no gene assigned.
- Pentanesulfonate ⇌ in the extracellular space. EX pentso3 LPAREN e RPAREN, no gene assigned.
- L-Phenylalanine ⇌ in the extracellular space. L-Phenylalanine exchange, no gene assigned.
- 10 Phenyldecanoic acid ⇌ in the extracellular space. 10 Phenyldecanoic acid exchange, no gene assigned.
- 7 Phenylheptanoic acid ⇌ in the extracellular space. 7 Phenylheptanoic acid exchange, no gene assigned.
- 6 Phenylhexanoic acid ⇌ in the extracellular space. 6 Phenylhexanoic acid exchange, no gene assigned.
- Protoheme ⇌ in the extracellular space. Protoheme exchange, no gene assigned.
- 9 Phenylnonanoic acid ⇌ in the extracellular space. 9 Phenylnonanoic acid exchange, no gene assigned.
- 8 Phenyloctanoic acid ⇌ in the extracellular space. 8 Phenyloctanoic acid exchange, no gene assigned.
- 5 phenylvaleric acid ⇌ in the extracellular space. 5 phenylvaleric acid exchange, no gene assigned.
- Phosphate ⇌ in the extracellular space. Phosphate exchange, no gene assigned.
- (R)-Pantothenate ⇌ in the extracellular space. (R)-Pantothenate exchange, no gene assigned.
- Propanoyl phosphate ⇌ in the extracellular space. Propanoyl phosphate exchange, no gene assigned.
- L-Proline ⇌ in the extracellular space. L-Proline exchange, no gene assigned.
- L-Prolinylglycine ⇌ in the extracellular space. L-Prolinylglycine exchange, no gene assigned.
- Proline-histidine-glutamine tripeptide ⇌ in the extracellular space. EX_prohisglu_e, no gene assigned.
- Pentanoate ⇌ in the extracellular space. Pentanoate exchange, no gene assigned.
- Putrescine ⇌ in the extracellular space. Putrescine exchange, no gene assigned.
- Petroselaidic acid ⇌ in the extracellular space. Petroselaidic acid exchange, no gene assigned.
- Pyoverdine P putida specific ⇌ in the extracellular space. Pyoverdine  P putida specific  exchange, no gene assigned.
- Raffinose ⇌ in the extracellular space. Raffinose exchange, no gene assigned.
- Ribitol ⇌ in the extracellular space. Ribitol exchange, no gene assigned.
- D-Ribose ⇌ in the extracellular space. D-Ribose exchange, no gene assigned.
- Riboflavin C17H20N4O6 ⇌ in the extracellular space. Riboflavin exchange, no gene assigned.
- L-Rhamnose ⇌ in the extracellular space. L-Rhamnose exchange, no gene assigned.
- Salicylate ⇌ in the extracellular space. 4-Hydroxy-benzyl alcohol exchange, no gene assigned.
- Salmochelin-S4 ⇌ in the extracellular space. Salmochelin S4 exchange, no gene assigned.
- Salmochelin-S4-Fe-III ⇌ in the extracellular space. Salmochelin S4 Fe III exchange, no gene assigned.
- D-Sorbitol ⇌ in the extracellular space. D-Sorbitol exchange, no gene assigned.
- Selenate ⇌ in the extracellular space. Selenate exchange, no gene assigned.
- L-Serine ⇌ in the extracellular space. L-Serine exchange, no gene assigned.
- Serine-glutamine-glycine tripeptide ⇌ in the extracellular space. EX_serglugly_e, no gene assigned.
- Shikimate ⇌ in the extracellular space. Shikimate exchange, no gene assigned.
- Selenite ⇌ in the extracellular space. Selenite exchange, no gene assigned.
- Sulfate ⇌ in the extracellular space. Sulfate exchange, no gene assigned.
- Spermidine ⇌ in the extracellular space. Spermidine exchange, no gene assigned.
- Staphyloferrin A ⇌ in the extracellular space. EX_stfrnA_e, no gene assigned.
- Staphyloferrin B ⇌ in the extracellular space. EX_stfrnB_e, no gene assigned.
- Succinate ⇌ in the extracellular space. Succinate exchange, no gene assigned.
- Sucrose ⇌ in the extracellular space. Sucrose exchange, no gene assigned.
- Sulfoacetate ⇌ in the extracellular space. Sulfoacetate exchange, no gene assigned.
- Sulfoacetate ⇌ in the extracellular space. Sulfoacetate exchange, no gene assigned.
- D-Tagatose ⇌ in the extracellular space. D Tagatose exchange, no gene assigned.
- Taurine ⇌ in the extracellular space. Taurine exchange, no gene assigned.
- Thiocyanate ⇌ in the extracellular space. Thiocyanate exchange, no gene assigned.
- Tetrathionate ⇌ in the extracellular space. Tetrathionate exchange, no gene assigned.
- Thiamin ⇌ in the extracellular space. Thiamin exchange, no gene assigned.
- L-Threonine ⇌ in the extracellular space. L-Threonine exchange, no gene assigned.
- Thymine ⇌ in the extracellular space. Thymine exchange, no gene assigned.
- 2 4 6 Trinitrotoluene ⇌ in the extracellular space. 2 4 6 Trinitrotoluene exchange, no gene assigned.
- Trehalose ⇌ in the extracellular space. Trehalose exchange, no gene assigned.
- L-Tryptophan ⇌ in the extracellular space. L-Tryptophan exchange, no gene assigned.
- Tyramine ⇌ in the extracellular space. Tyramine exchange, no gene assigned.
- L-Tyrosine ⇌ in the extracellular space. L-Tyrosine exchange, no gene assigned.
- UDP-N-acetyl-3-O-(1-carboxyvinyl)-D-glucosamine ⇌ in the extracellular space. EX_uaccg_e, no gene assigned.
- Undecaprenyl phosphate ⇌ in the extracellular space. Undecaprenyl phosphate exchange, no gene assigned.
- UMP ⇌ in the extracellular space. UMP exchange, no gene assigned.
- Uracil ⇌ in the extracellular space. Uracil exchange, no gene assigned.
- Urea ⇌ in the extracellular space. Urea exchange, no gene assigned.
- L-Valine ⇌ in the extracellular space. L-Valine exchange, no gene assigned.
- Vanillin ⇌ in the extracellular space. EX vanln LPAREN e RPAREN, no gene assigned.
- Vanillate ⇌ in the extracellular space. EX vanlt LPAREN e RPAREN, no gene assigned.
- Xanthosine ⇌ in the extracellular space. Xanthosine exchange, no gene assigned.
- Xylotriose ⇌ in the extracellular space. Xylotriose exchange, no gene assigned.
- D-Xylose ⇌ in the extracellular space. D-Xylose exchange, no gene assigned.
- Xylan (4 backbone units, 1 glcur side chain) ⇌ in the extracellular space. Xylan (4 backbone units, 1 glcur side chain) exchange, no gene assigned.
- Xylobiose ⇌ in the extracellular space. Xylobiose exchange, no gene assigned.
- Zinc ⇌ in the extracellular space. Zinc exchange, no gene assigned.
- 2-(alpha-Hydroxyethyl)thiamine diphosphate + 2-Oxobutanoate → (S)-2-Aceto-2-hydroxybutanoate + H+ + Thiamine diphosphate in the cytosol. 2-aceto-2-hydroxybutanoate synthase, encoded by PPNIJLAK_00398.
- 2 H+ + Pyruvate + Thiamine diphosphate → 2-(alpha-Hydroxyethyl)thiamine diphosphate + CO2 in the cytosol. Pyruvate acetaldehydetransferase (decarboxylating), encoded by PPNIJLAK_00398.
- 2-(alpha-Hydroxyethyl)thiamine diphosphate + Pyruvate → (S)-2-Acetolactate + H+ + Thiamine diphosphate in the cytosol. Acetolactate synthase, encoded by PPNIJLAK_00398.